Organism: Saccharomyces cerevisiae S288C
Source: YMDB

## Proteins
Probable 1-acyl-sn-glycerol-3-phosphate acyltransferase (SLC1, YDL052C, P33333); Glycerol-3-phosphate O-acyltransferase 1 (GPT1, YBL011W, P32784); Glycerol-3-phosphate O-acyltransferase 2 (GPT2, YKR067W, P36148); Lysophospholipid acyltransferase (ALE1, YOR175C, Q08548); CDP-diacylglycerol--glycerol-3-phosphate 3-phosphatidyltransferase (PGS1, YCL004W, P25578); Phosphatidate cytidylyltransferase (CDS1, YBR029C, P38221); Cardiolipin synthase (CRD1, YDL142C, Q07560); Lipase 5 (TGL5, YOR081C, Q12043); Lipase 4 (TGL4, YKR089C, P36165); Phosphatidylglycerophosphatase GEP4, mitochondrial (GEP4, YHR100C, P38812); Taz1p (N1NWI7); Cld1p (N1P9W4); Mitochondrial distribution and morphology protein 35 (MDM35, YKL053C-A, O60200); Mitochondrial distribution and morphology protein 10 (MDM10, YAL010C, P18409); Maintenance of mitochondrial morphology protein 1 (MMM1, YLL006W, P41800); Mitochondrial distribution and morphology protein 34 (MDM34, YGL219C, P53083); Phosphatidate cytidylyltransferase, mitochondrial (TAM41, YGR046W, P53230); Protein UPS1, mitochondrial (UPS1, YLR193C, Q05776); Lysophosphatidic acid:oleoyl-CoA acyltransferase 1 (LOA1, YPR139C, Q06508); Mitochondrial distribution and morphology protein 12 (MDM12, YOL009C, Q92328)

## Metabolites
Coenzyme A; Glycerol 3-phosphate; Pyrophosphate; LPA(16:0/0:0); Cytidine triphosphate; Palmityl-CoA; Dihydroxyacetone phosphate; Cytidine monophosphate; NADPH; NADP; hexadec-2-enoyl-CoA; palmitoyl-CoA; hydron; water; phosphate; PA(12:0/16:1(9Z)); PA(16:0/16:1(9Z)); CL(12:0/16:1(9Z)/20:1(13Z)/24:1(9Z)); 1-MLCL(0:0/16:0/16:0/16:0); 2-MLCL(16:0/16:0/16:0/0:0); CDP-DG(12:0/16:1(9Z)); CDP-DG(20:1(13Z)/24:1(9Z)); PGP(16:0/16:0); PG(16:0/16:0); Glycerone phosphate

## Reactions of these enzymes among the pathway's metabolites
1. PA(12:0/16:1(9Z)) + Hydrogen Ion + Cytidine triphosphate => Pyrophosphate + CDP-DG(12:0/16:1(9Z)); enzyme: Phosphatidate cytidylyltransferase (CDS1), Phosphatidate cytidylyltransferase, mitochondrial (TAM41)
2. CDP-DG(12:0/16:1(9Z)) + Glycerol 3-phosphate => PGP(16:0/16:0) + Hydrogen Ion + Cytidine monophosphate; enzyme: CDP-diacylglycerol--glycerol-3-phosphate 3-phosphatidyltransferase (PGS1)
3. PGP(16:0/16:0) + water => phosphate + PG(16:0/16:0); enzyme: Phosphatidylglycerophosphatase GEP4, mitochondrial (GEP4)
4. PG(16:0/16:0) + CDP-DG(20:1(13Z)/24:1(9Z)) => Cytidine monophosphate + Hydrogen Ion + CL(12:0/16:1(9Z)/20:1(13Z)/24:1(9Z)); enzyme: Cardiolipin synthase (CRD1)
5. CL(12:0/16:1(9Z)/20:1(13Z)/24:1(9Z)) => 1-MLCL(0:0/16:0/16:0/16:0); enzyme: Cld1p (N1P9W4)
6. 2-MLCL(16:0/16:0/16:0/0:0) => CL(12:0/16:1(9Z)/20:1(13Z)/24:1(9Z)); enzyme: Taz1p (N1NWI7)

Pathway: Cardiolipin Biosynthesis CL(12:0/16:1(9Z)/20:1(13Z)/24:1(9Z)) (PW007510)